Pyrimidine metabolism in Sulfurospirillum barnesii SES-3
Subsystem of KBase model GCF_000265295.1, a genome-scale metabolic model of Sulfurospirillum barnesii SES-3. It holds 31 reactions and 24 genes.
The model file names no subsystems; reactions are grouped by the subsystem or pathway that their identifiers have in BiGG, VMH, KEGG or MetaCyc, so a group may be only a fragment of its pathway.

1. Cytosine aminohydrolase, EC 3.5.4.1
   H2O + H+ + Cytosine → NH3 + Uracil  (cytosol)
   Genes: SULBA_RS03900
   KEGG R00974

2. uracil hydro-lyase (adding D-ribose 5-phosphate;pseudouridine-5'-phosphate-forming), EC 3.2.-.-, 4.2.1.70
   Uracil + ribose-5-phosphate → H2O + Pseudouridine 5'-phosphate  (cytosol)
   Genes: (SULBA_RS08405 and SULBA_RS05610) or (SULBA_RS03440 and SULBA_RS08495)
   KEGG R01055

3. UMP:diphosphate phospho-alpha-D-ribosyltransferase, EC 2.4.2.9
   Uracil + PRPP → PPi + H+ + UMP  (cytosol)
   Genes: SULBA_RS11990
   KEGG R00966

4. ATP:UMP phosphotransferase, EC 2.7.4.14, 2.7.4.22, 2.7.4.4
   ATP + H+ + UMP → ADP + UDP  (cytosol)
   KEGG R00158

5. deoxyuridine:orthophosphate 2-deoxy-D-ribosyltransferase, EC 2.4.2.1, 2.4.2.23, 2.4.2.3
   Phosphate + Deoxyuridine ⇌ Uracil + deoxyribose-1-phosphate  (cytosol)
   Genes: SULBA_RS09980
   KEGG R02484

6. Orotidine-5'-phosphate:diphosphate phospho-alpha-D-ribosyl-transferase, EC 2.4.2.10
   PRPP + Orotate → PPi + H+ + Orotidylic acid  (cytosol)
   Genes: SULBA_RS12620
   KEGG R01870

7. orotidine-5'-phosphate carboxy-lyase (UMP-forming), EC 4.1.1.23
   H+ + Orotidylic acid → CO2 + UMP  (cytosol)
   Genes: SULBA_RS09055
   KEGG R00965

8. (S)-Dihydroorotate amidohydrolase, EC 3.5.2.3
   H2O + S-Dihydroorotate ⇌ H+ + N-Carbamoyl-L-aspartate  (cytosol)
   Genes: SULBA_RS01750
   KEGG R01993

9. 5-Methylcytosine aminohydrolase, EC 3.5.4.1
   H2O + H+ + 5-Methylcytosine → NH3 + Thymine  (cytosol)
   Genes: SULBA_RS03900
   KEGG R01411

10. P1,P4-bis(5'-uridyl)-tetraphosphate uridylohydrolase, EC 3.6.1.17
   H2O + UppppU → UTP + H+ + UMP  (cytosol)
   Genes: SULBA_RS06405
   KEGG R00969

11. UTP:L-glutamine amido-ligase (ADP-forming), EC 6.3.4.2
   H2O + ATP + L-Glutamine + UTP → ADP + Phosphate + L-Glutamate + CTP + 2 H+  (cytosol)
   Genes: SULBA_RS00310
   KEGG R00573

12. 2'-Deoxyuridine 5'-triphosphate:oxydized-thioredoxin 2'-oxidoreductase, EC 1.17.4.2
   CTP + trdrd → H2O + dCTP + trdox  (cytosol)
   Genes: SULBA_RS00345
   KEGG R02022

13. ATP:dCDP phosphotransferase, EC 2.7.4.6
   ATP + dCDP ⇌ ADP + dCTP  (cytosol)
   Genes: SULBA_RS01205
   KEGG R02326

14. dCTP aminohydrolase, EC 3.5.4.13
   H2O + H+ + dCTP → NH3 + dUTP  (cytosol)
   Genes: SULBA_RS12020
   KEGG R02325

15. ATP:dUDP phosphotransferase, EC 2.7.4.6
   ATP + dUDP ⇌ ADP + dUTP  (cytosol)
   Genes: SULBA_RS01205
   KEGG R02331

16. NADPH:oxidized-thioredoxin oxidoreductase, EC 1.6.4.5, 1.8.1.9
   NADPH + H+ + trdox ⇌ NADP + trdrd  (cytosol)
   Genes: SULBA_RS06375 and SULBA_RS00940
   KEGG R02016

17. 2'-Deoxyuridine 5'-triphosphate:oxydized-thioredoxin 2'-oxidoreductase, EC 1.17.4.2
   UTP + trdrd → H2O + dUTP + trdox  (cytosol)
   Genes: SULBA_RS00345
   KEGG R02023

18. 2'-Deoxycytidine diphosphate:oxidized-thioredoxin 2'-oxidoreductase, EC 1.17.4.1
   CDP + trdrd → H2O + dCDP + trdox  (cytosol)
   Genes: SULBA_RS00330 or SULBA_RS00355
   KEGG R02024

19. 2'-Deoxyuridine 5'-diphosphate:oxidized-thioredoxin 2'-oxidoreductase, EC 1.17.4.1
   UDP + trdrd → H2O + dUDP + trdox  (cytosol)
   Genes: SULBA_RS00330 or SULBA_RS00355
   KEGG R02018

20. ATP:dUMP phosphotransferase, EC 2.7.4.4, 2.7.4.9
   ADP + dUDP → ATP + H+ + dUMP  (cytosol)
   KEGG R02098

21. 2'-Deoxyuridine 5'-monophosphate phosphohydrolase, EC 3.1.3.5
   H2O + dUMP → Phosphate + Deoxyuridine  (cytosol)
   Genes: SULBA_RS01075
   KEGG R02102

22. 5,10-Methylenetetrahydrofolate:dUMP C-methyltransferase, EC 2.1.1.45
   5-10-Methylenetetrahydrofolate + dUMP → dTMP + Dihydrofolate  (cytosol)
   KEGG R02101

23. ATP:dTMP phosphotransferase, EC 2.7.4.12, 2.7.4.13, 2.7.4.9
   ATP + H+ + dTMP ⇌ ADP + dTDP  (cytosol)
   Genes: SULBA_RS06515
   KEGG R02094

24. ATP:dTDP phosphotransferase, EC 2.7.4.6
   ATP + dTDP ⇌ ADP + TTP  (cytosol)
   Genes: SULBA_RS01205
   KEGG R02093

25. UTP:ammonia ligase(ADP-forming), EC 6.3.4.2
   ATP + NH3 + UTP ⇌ ADP + Phosphate + CTP + 2 H+  (cytosol)
   Genes: SULBA_RS00310
   KEGG R00571

26. CTP aminohydrolase, EC 3.5.4.13
   H2O + CTP + H+ → NH3 + UTP  (cytosol)
   Genes: SULBA_RS12020
   KEGG R00568

27. ATP:UDP phosphotransferase, EC 2.7.4.6
   ATP + UDP ⇌ ADP + UTP  (cytosol)
   Genes: SULBA_RS01205
   KEGG R00156

28. ATP:CDP phosphotransferase, EC 2.7.4.6
   ATP + CDP ⇌ ADP + CTP  (cytosol)
   Genes: SULBA_RS01205
   KEGG R00570

29. hydrogen-carbonate:L-glutamine amido-ligase (ADP-forming, carbamate-phosphorylating), EC 6.3.5.5
   H2O + 2 ATP + L-Glutamine + H2CO3 → 2 ADP + Phosphate + L-Glutamate + 2 H+ + Carbamoylphosphate  (cytosol)
   Genes: SULBA_RS01020 and SULBA_RS10070
   KEGG R00575

30. Carbamoyl-phosphate:L-aspartate carbamoyltransferase, EC 2.1.3.2
   L-Aspartate + Carbamoylphosphate → Phosphate + H+ + N-Carbamoyl-L-aspartate  (cytosol)
   Genes: SULBA_RS01755
   KEGG R01397

31. ATP:CMP phosphotransferase, EC 2.7.4.14, 2.7.4.25
   ATP + CMP + H+ → ADP + CDP  (cytosol)
   KEGG R00512

Genes: SULBA_RS01205, SULBA_RS00345, SULBA_RS09055, SULBA_RS03900, SULBA_RS12620, SULBA_RS01750, SULBA_RS08405, SULBA_RS05610, SULBA_RS03440, SULBA_RS08495, SULBA_RS11990, SULBA_RS00310, SULBA_RS01755, SULBA_RS06405, SULBA_RS12020, SULBA_RS01020, SULBA_RS10070, SULBA_RS00330, SULBA_RS00355, SULBA_RS01075, SULBA_RS09980, SULBA_RS06515, SULBA_RS06375, SULBA_RS00940